Cysteine Metabolism in Saccharomyces cerevisiae S288C
Subsystem of lgmncmodiMM904_NADcorrected_1127_MTHFDi (tlawrence3/Tasmanian-Devil), a genome-scale metabolic model of Saccharomyces cerevisiae S288C. It holds 5 reactions and 7 genes.
The model file names no subsystems; reactions are grouped by the subsystem or pathway that their identifiers have in BiGG, VMH, KEGG or MetaCyc, so a group may be only a fragment of its pathway.

1. Cysteine synthase (CYSS), EC 2.5.1.47, 2.5.1.65
   O Acetyl L serine => Acetate + L_Cysteine  (cytosol)
   Genes: MCY1

2. Sulfate adenylyltransferase  ADP (SLFAT), EC 2.7.7.5
   AMP <=> Adenosine 5 phosphosulfate  (cytosol)
   Genes: APA1

3. Adenylyl-sulfate kinase (ADSK), EC 2.7.1.25
   Adenosine 5 phosphosulfate => 3 Phosphoadenylyl sulfate  (cytosol)
   Genes: MET14

4. Phosphoadenylyl-sulfate reductase (thioredoxin) (PAPSR), EC 1.8.4.8
   3 Phosphoadenylyl sulfate + Reduced_thioredoxin => Adenosine 3 5 bisphosphate + Oxidized_thioredoxin  (cytosol)
   Genes: (MET16 and TRX1) or (MET16 and TRX2)

5. 3',5'-bisphosphate nucleotidase (BPNT), EC 3.1.3.7, 3.1.3.97
   Adenosine 3 5 bisphosphate => AMP  (cytosol)
   Genes: MET22

Genes: MET14, MET22, MCY1, MET16, TRX1, TRX2, APA1